One subsystem of Model Exported from COBRA Toolbox (emilpaulitz/PCM), a genome-scale metabolic model of an organism or community that the file does not name: 8 reactions and 8 genes.

1. 1-(5-phospho-D-ribosyl)-ATP:diphosphate phospho-alpha-D-ribosyl-transferase, EC 2.4.2.17
   Diphosphate, Pyrophosphate + 1-(5-Phospho-D-ribosyl)-ATP <-> Adenosine 5-triphosphate + 6 H+, proton + 5-Phosphoribosyl 1-pyrophosphate  (chloroplast)
   Genes: ATBay_0_1G18710 or ATBay_0_1G52570

2. 5-Amino-2-oxopentanoate:2-oxoglutarate aminotransferase, EC 2.6.1.9
   alpha-Ketoglutarate, 2-Oxoglutarate + H+, proton + L-Histidinol phosphate <-> Glutamate + 3-(Imidazol-4-yl)-2-oxopropyl phosphate  (chloroplast)
   Genes: ATBay_0_1G64670 or ATBay_0_4G27640

3. L-histidinol-phosphate phosphohydrolase, EC 3.1.3.15
   H2O, water + L-Histidinol phosphate -> Orthophosphate + 2 H+, proton + L-histidinol  (chloroplast)

4. D-erythro-1-(Imidazol-4-yl)glycerol 3-phosphate hydro-lyase, EC 4.2.1.19
   D-erythro-1-(Imidazol-4-yl)glycerol 3-phosphate -> H2O, water + 3-(Imidazol-4-yl)-2-oxopropyl phosphate  (chloroplast)
   Genes: ATBay_0_3G31730 or ATBay_0_4G22050

5. Phosphoribosyl-ATP pyrophosphohydrolase, EC 3.6.1.31
   H2O, water + 1-(5-Phospho-D-ribosyl)-ATP -> Diphosphate, Pyrophosphate + 3 H+, proton + Phosphoribosyl-AMP  (chloroplast)
   Genes: ATBay_0_1G38650

6. 1-(5-phospho-D-ribosyl)-AMP 1,6-hydrolase, EC 3.5.4.19
   H2O, water + Phosphoribosyl-AMP -> 5-(5-Phospho-D-ribosylaminoformimino)-1-(5-phosphoribosyl)-imidazole-4-carboxamide  (chloroplast)
   Genes: ATBay_0_1G38650

7. N-(5'-phospho-D-ribosylformimino)-5-amino-1- (5''-phospho-D-ribosyl)-4-imidazolecarboxamide ketol-isomerase;, EC 5.3.1.16
   5-(5-Phospho-D-ribosylaminoformimino)-1-(5-phosphoribosyl)-imidazole-4-carboxamide -> N-(5'-Phospho-D-1'-ribulosylformimino)-5-amino-1-(5''-phospho-D-ribosyl)-4-imidazolecarboxamide  (chloroplast)

8. 5-[(5-phospho-1-deoxy-D-ribulos-1-ylamino)methylideneamino]-1-(5-phospho-beta-D-ribosyl)imidazole-4-carboxamide D-erythro-1-(imidazol-4-yl)glycerol 3-phosphate-lyase (L-glutamine-hydrolysing; 5-amino-1-(5-phospho-beta-D-ribosyl)imidazole-4-carboxamide-forming), EC 4.3.2.10
   Glutamine + N-(5'-Phospho-D-1'-ribulosylformimino)-5-amino-1-(5''-phospho-D-ribosyl)-4-imidazolecarboxamide -> Glutamate + 3 H+, proton + D-erythro-1-(Imidazol-4-yl)glycerol 3-phosphate + 5-amino-1-(5-phospho-D-ribosyl)imidazole-4-carboxamide  (chloroplast)
   Genes: ATBay_0_4G33930

Subsystem: Histidine metabolism